A KEGG organism pathway
Organism: Streptomyces hygroscopicus subsp. jinggangensis 5008 (Prokaryotes > Bacteria > Actinomycetota > Streptomyces)
Projected from a reference pathway through KEGG orthologs, so not all of it need apply to this organism.

Interactions and regulation (reference wiring, genes placed by orthology)
  Key: -> activation, -| inhibition, => induced expression, =| repressed expression, --- binding, -+- dissociation, ..> indirect effect, -/- lost interaction, ... state change.
  Orthophosphate is linked to the complex of SHJG_4942 [pstB] + SHJG_4943 [pstA] + SHJG_4944 [pstC] + SHJG_4945 [pstS]/SHJG_5403 [pstS] (relation type not given)
  Teichoic acid is linked to the complex of SHJG_4459 [tagH]/SHJG_7649 [tagH] + SHJG_7648 [tagG]/SHJG_4458 [tagG] (relation type not given)
  Taurine is linked to the complex of SHJG_1828 [tauB] + SHJG_1830 [tauC] + SHJG_1829 [tauA] (relation type not given)
  Alkanesulfonate is linked to the complex of SHJG_2582 [ssuB]/SHJG_7182 [ssuB]/SHJG_6930 [ssuB] + SHJG_2581 [ssuC]/SHJG_7181 [ssuC]/SHJG_6931 [ssuC] + SHJG_2583 [ssuA]/SHJG_6932 [ssuA]/SHJG_7183 [ssuA] (relation type not given)
  Hemine is linked to the complex of SHJG_1182 [hrtA] + SHJG_1181 [hrtB] (relation type not given)
  Oleandomycin is linked to the complex of SHJG_3746 [oleC4] + SHJG_3747 [oleC5] (relation type not given)
  Spermidine/Putrescine is linked to the complex of SHJG_1742 [potA]/SHJG_6765 [potA] + SHJG_1744 [potB]/SHJG_6766 [potB] + SHJG_1745 [potC]/SHJG_6767 [potC] + SHJG_1743 [potD]/SHJG_6747 [potD]/SHJG_6764 [potD] (relation type not given)
  Thiamine is linked to the complex of SHJG_6737 [thiQ] + SHJG_6736 [thiP] + SHJG_6735 [thiB] (relation type not given)
  Molybdate is linked to the complex of SHJG_2794 [modC] + SHJG_2793 [modB] + SHJG_2792 [modA] (relation type not given)
  L-Glutamate is linked to the complex of SHJG_6866 [gluA] + SHJG_6863 [gluD] + SHJG_6864 [gluC] + SHJG_6865 [gluB] (relation type not given)
  2-Aminoethylphosphonate is linked to the complex of SHJG_0970 [phnV] + SHJG_0972 [phnT] + SHJG_0969 [phnS] + SHJG_0971 [phnU] (relation type not given)
  Maltose/Maltodextrin is linked to SHJG_4851 [msmX] (relation type not given)
  Betaine/Choline/L-Proline is linked to the complex of SHJG_5954 [proV]/SHJG_3056 [proV] + SHJG_3055 [proW]/SHJG_5955 [proW] + SHJG_5956 [proX]/SHJG_0846 [proX] (relation type not given)
  Betaine/Choline/L-Proline is linked to the complex of SHJG_8028 [opuA]/SHJG_7125 [opuA] + SHJG_8025 [opuBD] group (SHJG_8025 [opuBD], SHJG_8026 [opuBD], SHJG_7126 [opuBD], SHJG_7127 [opuBD]) + SHJG_8027 [opuC]/SHJG_7133 [opuC] (relation type not given)
  Galactose oligosaccharide/Cyclomaltodextrin/Maltodextrin is linked to the complex of SHJG_4851 [msmX] + SHJG_3719 [ganQ] + SHJG_3720 [ganP] + SHJG_3721 [cycB] (relation type not given)
  L-Valine/L-Leucine/L-Isoleucine is linked to the complex of SHJG_3484 [livF] + SHJG_3483 [livG] + SHJG_3482 [livM] + SHJG_3481 [livH] + SHJG_3480 [livK]/SHJG_4744 [livK] (relation type not given)
  Melibiose/Raffinose/Isomaltotriose is linked to SHJG_4851 [msmX] (relation type not given)
  Mannitol/D-Sorbitol is linked to the complex of SHJG_4851 [msmX] + SHJG_3351 [smoG] + SHJG_3350 [smoF] + SHJG_3349 [smoE] (relation type not given)
  D-Methionine is linked to the complex of SHJG_2982 [metN] + SHJG_2981 [metI] + SHJG_2979 [metQ]/SHJG_2980 [metQ] (relation type not given)
  Sucrose/Maltose/alpha,alpha-Trehalose is linked to the complex of SHJG_4447 [aglE]/SHJG_3390 [aglE]/SHJG_7250 [aglE] + SHJG_4851 [msmX] + SHJG_4449 [aglG]/SHJG_3388 [aglG] + SHJG_4448 [aglF]/SHJG_3389 [aglF] (relation type not given)
  Oligopeptide is linked to the complex of SHJG_6223 [oppF]/SHJG_0526 [oppF] + SHJG_6222 [oppD]/SHJG_0525 [oppD] + SHJG_0524 [oppC]/SHJG_6221 [oppC] + SHJG_0523 [oppB]/SHJG_6220 [oppB] + SHJG_6219 [oppA]/SHJG_0522 [oppA] (relation type not given)
  alpha,alpha-Trehalose/Maltose is linked to SHJG_3392 [thuE] (relation type not given)
  N-Acetyl-D-glucosamine is linked to the complex of SHJG_7080 [ngcG] + SHJG_7079 [ngcF] + SHJG_7078 [ngcE] (relation type not given)
  Cellobiose is linked to the complex of SHJG_4851 [msmX] + SHJG_4299 [cebG]/SHJG_1648 [cebG] + SHJG_1647 [cebF]/SHJG_4300 [cebF] + SHJG_1646 [cebE]/SHJG_4301 [cebE] (relation type not given)
  Chitobiose is linked to the complex of SHJG_0531 [chiG] + SHJG_0532 [chiF] + SHJG_0533 [chiE] (relation type not given)
  alpha-1,5-L-Arabinobiose/alpha-1,5-L-Arabinotriose/alpha-1,5-L-Arabinotetraose is linked to SHJG_4851 [msmX] (relation type not given)
  Chitobiose is linked to the complex of SHJG_8279 [dasC]/SHJG_7052 [dasC] + SHJG_8280 [dasB]/SHJG_7051 [dasB] + SHJG_7891 [dasA]/SHJG_7050 [dasA]/SHJG_8281 [dasA] + SHJG_4851 [msmX] (relation type not given)
  Xylobiose is linked to the complex of SHJG_7709 [bxlG] + SHJG_7708 [bxlF] + SHJG_7707 [bxlE] (relation type not given)
  Coelichelin/Fe-enterobactin is linked to the complex of SHJG_4282 [desE] + SHJG_3237 [fepD] + SHJG_3235 [fepC] + SHJG_3236 [fepG] (relation type not given)
  D-Glucose/D-Mannose is linked to SHJG_4851 [msmX] (relation type not given)
  Adenosine/Inosine/Uridine is linked to the complex of SHJG_6004 [bmpA] + SHJG_6007 [nupC] + SHJG_6005 [nupA] + SHJG_6006 [nupB] (relation type not given)
  Zinc cation is linked to the complex of SHJG_3981 [znuC] + SHJG_3982 [znuB] + SHJG_3980 [znuA] (relation type not given)
  D-Xylose is linked to the complex of SHJG_7083 [xylG] + SHJG_7084 [xylH] + SHJG_7082 [xylF]/SHJG_5373 [xylF] (relation type not given)
  AI-2/D-Ribose/D-Xylose is linked to the complex of SHJG_1800 [rbsA]/SHJG_0732 [rbsA]/SHJG_4247 [rbsA] + SHJG_0731 [rbsC]/SHJG_1801 [rbsC]/SHJG_1802 [rbsC] + SHJG_0730 [rbsB] group (SHJG_0730 [rbsB], SHJG_1804 [rbsB], SHJG_4248 [rbsB], SHJG_7850 [rbsB]) (relation type not given)
  Cobalt ion is linked to the complex of SHJG_4631 [cbiQ] + SHJG_4630 [cbiM] + SHJG_4632 [cbiO] (relation type not given)
  Nickel is linked to the complex of SHJG_4631 [cbiQ] + SHJG_4630 [cbiM] + SHJG_4632 [cbiO] (relation type not given)
  Biotin is linked to SHJG_4124 [bioY] (relation type not given)
  D-Rhamnose is linked to the complex of SHJG_8035 [rhaT] + SHJG_8037 [rhaQ] + SHJG_8036 [rhaP] + SHJG_8038 [rhaS] (relation type not given)
  Biotin is linked to the complex of SHJG_3822 [ecfT] + SHJG_4124 [bioY] (relation type not given)

Genes
  SHJG_1829: putative ABC-type taurine transport system,periplasmic component [K15551]
  SHJG_1830: putative ABC-type nitrate/sulfonate/bicarbonate transport system, permease component [K15552]
  SHJG_1828: putative ABC-type nitrate/sulfonate/bicarbonate transport system, ATPase component [K10831; EC 7.6.2.7]
  SHJG_2583: sulfonate binding protein precursor [K15553]
  SHJG_6932: ABC transporter substrate-binding protein [K15553]
  SHJG_7183: ABC-type sulfate transporter periplasmic binding protein [K15553]
  SHJG_2581: ABC transporter permease protein [K15554]
  SHJG_7181: ABC transporter permease protein [K15554]
  SHJG_6931: ABC transporter permease protein [K15554]
  SHJG_2582: ABC transporter ATP-binding protein [K15555; EC 7.6.2.14]
  SHJG_7182: ABC transporter ATP-binding protein [K15555; EC 7.6.2.14]
  SHJG_6930: ABC transporter ATP-binding protein [K15555; EC 7.6.2.14]
  SHJG_2792: ABC transporter substrate-binding periplasmic transport [K02020]
  SHJG_2793: ABC transporter permease protein [K02018]
  SHJG_2794: ABC transporter ATP-binding protein [K02017; EC 7.3.2.5]
  SHJG_6735: ABC transporter substrate-binding protein [K02064]
  SHJG_6736: ABC transporter integral membrane protein [K02063]
  SHJG_6737: ABC transporter ATP-binding protein [K02062; EC 7.6.2.15]
  SHJG_1743: ABC-transporter polyamine-binding lipoprotein [K11069]
  SHJG_6747: ABC transporter solute-binding protein [K11069]
  SHJG_6764: ABC transporter polyamine-binding lipoprotein [K11069]
  SHJG_1745: polyamine ABC-transporter integral membrane protein [K11070]
  SHJG_6767: polyamine ABC transporter integral membrane protein [K11070]
  SHJG_1744: putrescine transport protein [K11071]
  SHJG_6766: polyamine ABC-transporter integral membrane protein [K11071]
  SHJG_1742: spermidine/putrescine ABC transporter ATPase subunit [K11072; EC 7.6.2.11]
  SHJG_6765: polyamine ABC transporter ATP-binding protein [K11072; EC 7.6.2.11]
  SHJG_0969: putative ABC transporter substrate-binding protein [K11081]
  SHJG_0970: putative ABC transporter permease protein [K11082]
  SHJG_0971: putative ABC transporter permease protein [K11083]
  SHJG_0972: putative ABC transporter ATP-binding protein [K11084]
  SHJG_5956: glycine betaine-binding lipoprotein [K02002]
  SHJG_0846: substrate-binding region of ABC-type glycine betaine transport system [K02002]
  SHJG_3055: glycine betaine ABC transport system permease [K02001]
  SHJG_5955: glycine betaine ABC transporter integral membrane protein [K02001]
  SHJG_5954: glycine betaine ABC transporter ATP-binding protein [K02000; EC 7.6.2.9]
  SHJG_3056: glycine betaine ABC transport ATP-binding protein [K02000; EC 7.6.2.9]
  SHJG_8027: amino acid ABC transporter amino acid-binding protein [K05845]
  SHJG_7133: ABC transporter substrate-binding protein [K05845]
  SHJG_8025: ABC transporter permease [K05846]
  SHJG_8026: ABC transporter permease [K05846]
  SHJG_7126: ABC transporter permease [K05846]
  SHJG_7127: ABC transporter permease protein [K05846]
  SHJG_8028: ABC transporter ATP-binding protein [K05847; EC 7.6.2.9]
  SHJG_7125: ABC transporter ATP-binding protein [K05847; EC 7.6.2.9]
  SHJG_4851: ABC transporter ATP-binding protein [K10112; EC 7.5.2.-]
  SHJG_3721: maltose-binding protein [K15770]
  SHJG_3720: maltose permease [K15771]
  SHJG_3719: maltose permease [K15772]
  SHJG_3349: sugar ABC transporter solute-binding protein [K10227]
  SHJG_3350: sugar ABC transporter permease protein [K10228]
  SHJG_3351: sugar ABC transporter permease protein [K10229]
  SHJG_4447: secreted protein [K10232]
  SHJG_3390: ABC transporter solute-binding protein [K10232]
  SHJG_7250: secreted protein [K10232]
  SHJG_4448: integral membrane transport protein [K10233]
  SHJG_3389: ABC transporter permease protein [K10233]
  SHJG_4449: integral membrane transport protein [K10234]
  SHJG_3388: ABC transporter permease protein [K10234]
  SHJG_3392: ABC transporter solute-binding protein [K10236]
  SHJG_7078: ABC transporter solute-binding protein [K10200]
  SHJG_7079: ABC transporter permease protein [K10201]
  SHJG_7080: ABC transporter permease protein [K10202]
  SHJG_1646: sugar ABC transporter solute-binding protein [K10240]
  SHJG_4301: putative cellobiose ABC transporter solute-binding protein [K10240]
  SHJG_1647: sugar ABC transporter permease protein [K10241]
  SHJG_4300: putative cellobiose ABC transporter permease protein [K10241]
  SHJG_4299: putative cellobiose ABC transporter permease protein [K10242]
  SHJG_1648: sugar ABC transporter permease protein [K10242]
  SHJG_7891: sugar transporter sugar binding protein [K17329]
  SHJG_7050: sugar transporter sugar binding protein [K17329]
  SHJG_8281: sugar ABC transporter solute-binding protein [K17329]
  SHJG_8280: sugar ABC transporter permease protein [K17330]
  SHJG_7051: putative sugar transporter integral membrane protein [K17330]
  SHJG_8279: sugar ABC transporter permease protein [K17331]
  SHJG_7052: sugar transporter integral membrane protein [K17331]
  SHJG_0533: ABC transporter substrate-binding protein [K17244]
  SHJG_0532: ABC transporter permease protein [K17245]
  SHJG_0531: ABC transporter permease protein [K17246]
  SHJG_7707: sugar-binding lipoprotein [K17326]
  SHJG_7708: binding-protein-dependent transport protein [K17327]
  SHJG_7709: binding-protein-dependent transport protein [K17328]
  SHJG_3895: sugar ABC transporter sugar-binding protein [K10546]
  SHJG_3897: sugar transport permease [K10547]
  SHJG_3896: sugar ABC transporter ATP-binding protein [K10548; EC 7.5.2.-]
  SHJG_6004: putative lipoprotein [K07335]
  SHJG_6006: putative sugar ABC transporter permease protein [K23535]
  SHJG_6007: sugar ABC transporter integral membrane protein [K23536]
  SHJG_6005: putative sugar ABC transporter ATP-binding protein [K23537]
  SHJG_0730: secreted solute binding protein [K10439]
  SHJG_1804: sugar ABC transporter, periplasmic sugar-binding protein [K10439]
  SHJG_4248: D-ribose ABC transporter permease protein [K10439]
  SHJG_7850: sugar ABC transporter substrate-binding protein [K10439]
  SHJG_0731: ABC transporter permease protein [K10440]
  SHJG_1801: inner-membrane translocator [K10440]
  SHJG_1802: inner-membrane translocator [K10440]
  SHJG_1800: ABC transporter, nucleotide binding/ATPase protein [K10441; EC 7.5.2.7]
  SHJG_0732: ABC transporter ATP-binding protein [K10441; EC 7.5.2.7]
  SHJG_4247: ABC transporter protein, ATP binding component [K10441; EC 7.5.2.7]
  SHJG_4250: D-ribose ABC transporter permease protein [K06726; EC 5.4.99.62]
  SHJG_7082: putative ABC transporter solute-binding protein [K10543]
  SHJG_5373: ABC transporter solute-binding protein [K10543]
  SHJG_7084: ABC transporter permease protein [K10544]
  SHJG_7083: ABC transporter ATP-binding protein [K10545; EC 7.5.2.10]
  SHJG_8038: secreted solute-binding lipoprotein [K10559]
  SHJG_8036: ABC transporter permease [K10560]
  SHJG_8037: ABC transporter permease [K10561]
  SHJG_8035: ABC transporter ATP-binding protein [K10562; EC 7.5.2.-]
  SHJG_4945: phosphate-binding protein precursor [K02040]
  SHJG_5403: putative phosphate binding ABC transporter [K02040]
  SHJG_4944: phosphate ABC transporter permease protein [K02037]
  SHJG_4943: phosphate ABC transporter permease protein [K02038]
  SHJG_4942: phosphate ABC transporter ATP-binding protein [K02036; EC 7.3.2.1]
  SHJG_6865: glutamate binding protein [K10005]
  SHJG_6864: glutamate transporter permease [K10006]
  SHJG_6863: glutamate transporter permease [K10007]
  SHJG_6866: glutamate uptake system ATP-binding protein [K10008; EC 7.4.2.1]
  SHJG_3480: branched chain amino acid binding protein [K01999]
  SHJG_4744: lipoprotein [K01999]
  SHJG_3481: branched chain amino acid transport permease [K01997]
  SHJG_3482: branched chain amino acid transport permease [K01998]
  SHJG_3483: branched chain amino acid transport ATP-binding protein [K01995]
  SHJG_3484: branched chain amino acid transport ATP-binding protein [K01996]
  SHJG_2979: ABC transporter substrate-binding protein [K02073]
  SHJG_2980: ABC transporter substrate-binding protein [K02073]
  SHJG_2981: ABC transporter permease protein [K02072]
  SHJG_2982: methionine import ATP-binding protein MetN [K02071]
  SHJG_6219: oligopeptide ABC transporter substrate-binding protein [K15580]
  SHJG_0522: oligopeptide ABC transporter substrate-binding protein [K15580]
  SHJG_0523: oligopeptide ABC transporter substrate-binding protein [K15581]
  SHJG_6220: oligopeptide ABC transporter substrate-binding protein [K15581]
  SHJG_0524: peptide transport system integral membrane protein [K15582]
  SHJG_6221: oligopeptide ABC transporter integral membrane protein [K15582]
  SHJG_6222: peptide ABC transporter ATP-binding protein [K15583]
  SHJG_0525: peptide ABC transporter ATP-binding protein [K15583]
  SHJG_6223: peptide ABC transporter ATP-binding protein [K10823]
  SHJG_0526: peptide ABC transporter ATP-binding protein [K10823]
  SHJG_4282: ferrichrome ABC transporter substrate-binding protein [K25287]
  SHJG_3237: ferrichrome ABC transport system permease protein [K23186]
  SHJG_3236: iron-siderophore uptake system permease protein [K23187]
  SHJG_3235: iron-siderophore uptake system ATP-binding protein [K23188; EC 7.2.2.17, 7.2.2.-]
  SHJG_3980: metal transport system ABC transporter substrate-binding protein [K09815]
  SHJG_3982: metal transport ABC transporter [K09816]
  SHJG_3981: metal transport ABC transporter [K09817; EC 7.2.2.20]
  SHJG_4630: ABC-type cobalt transport system, permease component [K02007]
  SHJG_4631: ABC-type cobalt transport system, permease component [K02008]
  SHJG_4632: ABC transport protein ATP-binding subunit [K02006]
  SHJG_4124: biotin synthase [K03523]
  SHJG_3822: putative integral membrane protein [K16785]
  SHJG_7648: ABC transporter integral membrane protein [K09692]
  SHJG_4458: ABC transporter integral membrane protein [K09692]
  SHJG_4459: ABC transporter ATP-binding protein [K09693; EC 7.5.2.4]
  SHJG_7649: ABC transporter ATP-binding protein [K09693; EC 7.5.2.4]
  SHJG_1181: putative ABC transporter permease protein [K09813]
  SHJG_1182: ABC transport system ATP-binding protein [K09814; EC 7.6.2.-]
  SHJG_3747: putative ABC-transporter, transmembrane component [K18233]
  SHJG_3746: putative ABC transporter, ATP-binding component [K18232]
  SHJG_4438: cell division protein [K09811]
  SHJG_4439: cell division ATP-binding protein [K09812]
  SHJG_3940: ABC transporter [K18887]
  SHJG_3941: ABC transporter ATP-binding protein [K18888]
  SHJG_8346: ABC transporter related protein [K16012]
  SHJG_8347: putative ABC transporter ATP-binding protein [K16013]
  SHJG_5130: ABC transporter ATP-binding protein [K16014]
  SHJG_0359: putative antibiotic ABC transporter ATP-binding protein [K18230]

The pathway described above: ABC transporters - Streptomyces hygroscopicus subsp. jinggangensis 5008
KEGG pathway shy02010
Class: Environmental Information Processing > Membrane transport

The ATP-binding cassette (ABC) transporters form one of the largest known protein families, and are widespread in bacteria, archaea, and eukaryotes. They couple ATP hydrolysis to active transport of a wide variety of substrates such as ions, sugars, lipids, sterols, peptides, proteins, and drugs. The structure of a prokaryotic ABC transporter usually consists of three components; typically two integral membrane proteins each having six transmembrane segments, two peripheral proteins that bind and hydrolyze ATP, and a periplasmic (or lipoprotein) substrate-binding protein. Many of the genes for the three components form operons as in fact observed in many bacterial and archaeal genomes. On the other hand, in a typical eukaryotic ABC transporter, the membrane spanning protein and the ATP-binding protein are fused, forming a multi-domain protein with the membrane-spanning domain (MSD) and the nucleotide-binding domain (NBD).
